Peptidoglycan biosynthesis in Listeria monocytogenes SLCC5850
Subsystem of Path2Models BMID000000142802, a genome-scale metabolic model of Listeria monocytogenes SLCC5850. It holds 13 reactions and 10 genes.
The model assigns no subsystems; reactions are grouped by the KEGG pathway of their KEGG reaction, so a group may be only a fragment of its pathway. Arrows are two-way because the pipeline did not curate directions.

1. UDP-N-acetylmuramoyl-L-alanyl-D-glutamyl-meso-2,6-diaminoheptanedioate:D-alanyl-D-alanine ligase(ADP-forming), EC 6.3.2.10, 6.3.2.15
   H(+) + UDP-N-acetylmuramoyl-L-alanyl-D-glutamyl-6-carboxy-L-lysyl-D-alanyl-D-alanine + ADP + phosphate <-> UDP-N-acetylmuramoyl-L-alanyl-D-gamma-glutamyl-meso-2,6-diaminoheptanedioate(4-) + ATP + D-alanyl-D-alanine  (intracellular)
   Genes: LMOSLCC5850_0855

2. D-alanine:D-alanine ligase (ADP-forming), EC 6.3.2.4
   H(+) + D-alanyl-D-alanine + ADP + phosphate <-> 2 D-alanine zwitterion + ATP  (intracellular)
   Genes: LMOSLCC5850_0854

3. UDP-N-acetylmuramoyl-L-alanyl-D-glutamyl-L-lysine:alanyl-D-alanine ligase (ADP-forming), EC 6.3.2.10
   H(+) + ADP + UDP-N-acetyl-alpha-D-muramoyl-L-alanyl-gamma-D-glutamyl-L-lysyl-D-alanyl-D-alanine + phosphate <-> ATP + D-alanyl-D-alanine + UDP-N-acetylmuramoyl-L-alanyl-D-gamma-glutamyl-L-lysine(3-)  (intracellular)
   Genes: LMOSLCC5850_0855

4. UDP-N-acetylmuramoyl-L-alanyl-D-glutamate:(L)-meso-2,6-diaminoheptanedioate gamma-ligase (ADP-forming), EC 6.3.2.13
   H(+) + UDP-N-acetylmuramoyl-L-alanyl-D-gamma-glutamyl-meso-2,6-diaminoheptanedioate(4-) + ADP + phosphate <-> ATP + meso-2,6-diaminopimelic acid dizwitterion + UDP-N-acetylmuramoyl-L-alanyl-D-glutamate(4-)  (intracellular)
   Genes: LMOSLCC5850_2100

5. UDP-N-acetylmuramoyl-L-alanine:D-glutamate ligase(ADP-forming), EC 6.3.2.9
   H(+) + ADP + phosphate + UDP-N-acetylmuramoyl-L-alanyl-D-glutamate(4-) <-> UDP-N-acetylmuramoyl-L-alaninate(3-) + ATP + D-glutamate  (intracellular)
   Genes: LMOSLCC5850_2098

6. UDP-N-acetylmuramate:L-alanine ligase (ADP-forming), EC 6.3.2.8
   H(+) + UDP-N-acetylmuramoyl-L-alaninate(3-) + ADP + phosphate <-> ATP + L-alanine zwitterion + UDP-N-acetyl-alpha-D-muramate  (intracellular)
   Genes: LMOSLCC5850_1670

7. UDP-N-acetylmuramate:NADP+ oxidoreductase, EC 1.1.1.158
   H(+) + NADH(2-) + UDP-N-acetyl-3-O-(1-carboxylatovinyl)-alpha-D-glucosamine <-> UDP-N-acetyl-alpha-D-muramate + NAD(+)  (intracellular)
   Genes: LMOSLCC5850_1479

8. UDP-N-acetylmuramate:NADP+ oxidoreductase, EC 1.1.1.158
   H(+) + UDP-N-acetyl-3-O-(1-carboxylatovinyl)-alpha-D-glucosamine + NADPH <-> NADP(+) + UDP-N-acetyl-alpha-D-muramate  (intracellular)
   Genes: LMOSLCC5850_1479

9. UDP-N-acetyl-D-glucosamine:N-acetyl-alpha-D-muramyl(oyl-L-Ala-gamma-D-Glu-L-Lys-D-Ala-D-Ala)-diphosphoundecaprenol 4-beta-N-acetylglucosaminlytransferase, EC 2.4.1.227
   H(+) + undecaprenyldiphosphonato-N-acetyl-(N-acetylglucosaminyl)muramoyl-L-alanyl-gamma-D-glutamyl-L-lysyl-D-alanyl-D-alanine + UDP <-> undecaprenyldiphosphonato-N-acetylmuramoyl-L-alanyl-D-gamma-glutamyl-L-lysyl-D-alanyl-D-alanine + UDP-N-acetyl-alpha-D-glucosamine(2-)  (intracellular)
   Genes: LMOSLCC5850_2097

10. UDPMurAc(oyl-L-Ala-D-gamma-Glu-L-Lys-D-Ala-D-Ala):undecaprenyl-phosphate phospho-N-acetylmuramoyl-pentapeptide-transferase, EC 2.7.8.13
   undecaprenyldiphosphonato-N-acetylmuramoyl-L-alanyl-D-gamma-glutamyl-L-lysyl-D-alanyl-D-alanine + UMP(2-) <-> UDP-N-acetyl-alpha-D-muramoyl-L-alanyl-gamma-D-glutamyl-L-lysyl-D-alanyl-D-alanine + ditrans,octacis-undecaprenyl phosphate  (intracellular)
   Genes: LMOSLCC5850_2099

11. UDP-N-acetylmuramoyl-L-alanyl-gamma-D-glutamyl-meso-2,6-diaminopimeloyl-D-alanyl-D-alanine:undecaprenyl-phosphate phospho-N-acetylmuramoyl-pentapeptide-transferase, EC 2.7.8.13
   UDP-N-acetylmuramoyl-L-alanyl-D-glutamyl-6-carboxy-L-lysyl-D-alanyl-D-alanine + ditrans,octacis-undecaprenyl phosphate <-> N-acetylmuramoyl-L-alanyl-D-glutamyl-meso-2,6-diaminopimelyl-D-alanyl-D-alanine-diphosphoundecaprenol + UMP(2-)  (intracellular)
   Genes: LMOSLCC5850_2099

12. UDP-N-acetyl-D-glucosamine:undecaprenyl-diphospho-N-acetylmuramoyl-L-alanyl-gamma-D-glutamyl-meso-2,6-diaminopimeloyl-D-alanyl-D-alanine 4-beta-N-acetylglucosaminlytransferase, EC 2.4.1.227
   H(+) + N-acetylmuramoyl-L-alanyl-D-glutamyl-meso-2,6-diaminopimelyl-D-alanyl-D-alanine-diphosphoundecaprenyl-N-acetylglucosamine + UDP <-> N-acetylmuramoyl-L-alanyl-D-glutamyl-meso-2,6-diaminopimelyl-D-alanyl-D-alanine-diphosphoundecaprenol + UDP-N-acetyl-alpha-D-glucosamine(2-)  (intracellular)
   Genes: LMOSLCC5850_2097

13. Phosphoenolpyruvate:UDP-N-acetyl-D-glucosamine 1-carboxyvinyl-transferase, EC 2.5.1.7
   UDP-N-acetyl-alpha-D-glucosamine(2-) + phosphoenolpyruvate <-> UDP-N-acetyl-3-O-(1-carboxylatovinyl)-alpha-D-glucosamine + phosphate  (intracellular)
   Genes: LMOSLCC5850_2530 or LMOSLCC5850_2556